Primary bile acid biosynthesis in Gardnerella vaginalis
Subsystem of 2702.422 (emmamglass/bacterialvaginosis_interactions), a genome-scale metabolic model of Gardnerella vaginalis. It holds 4 reactions and 1 gene.
The model file names no subsystems; reactions are grouped by the subsystem or pathway that their identifiers have in BiGG, VMH, KEGG or MetaCyc, so a group may be only a fragment of its pathway.
The model names genes by KEGG entries, such as metg:HT051_02635. These are probably homologs, not this organism's own genes.

1. Glycochenodeoxycholate amidohydrolase (rxn02795_c), EC 3.5.1.24
   Glycochenodeoxycholate + H2O <-> Chenodiol + Glycine  (cytosol)
   Genes: metg:HT051_02635

2. Glycocholate amidohydrolase (rxn04068_c), EC 3.5.1.24
   Glycocholate + H2O <-> Cholate + Glycine  (cytosol)
   Genes: metg:HT051_02635

3. Taurocholate amidohydrolase (rxn02015_c), EC 3.5.1.24
   Taurocholate + H2O <-> Taurine + Cholate  (cytosol)
   Genes: metg:HT051_02635

4. chenodeoxycholoyltaurine amidohydrolase (rxn02796_c), EC 3.5.1.24, 3.5.1.74
   Taurochenodeoxycholate + H2O <-> Taurine + Chenodiol  (cytosol)
   Genes: metg:HT051_02635